One subsystem of Achromobacter xylosoxidans GCA_001558755.2 (cristalzucsd/Achromobacter_xylosoxidans), a genome-scale metabolic model of Achromobacter xylosoxidans: 19 reactions and 23 genes.
The model file names no subsystems; reactions are grouped by the subsystem or pathway that their identifiers have in BiGG, VMH, KEGG or MetaCyc, so a group may be only a fragment of its pathway.

reaction | equation | compartment | EC | gene rule | PMID
Succinyl-diaminopimelate desuccinylase | N-Succinyl-LL-2,6-diaminoheptanedioate + H2O -> LL-2,6-Diaminoheptanedioate + Succinate | cytoplasm | 3.5.1.18 | G_AMG39948__46__1 [AMG39948.1] | -
Diaminopimelate epimerase | LL-2,6-Diaminoheptanedioate <-> Meso-2,6-Diaminoheptanedioate | cytoplasm | 5.1.1.7 | G_AMG38172__46__1 [AMG38172.1] | -
Diaminopimelate decarboxylase | H+ + Meso-2,6-Diaminoheptanedioate -> L-Lysine + CO2 | cytoplasm | 4.1.1.20 | G_AMG39877__46__1 [AMG39877.1] or G_AMG38076__46__1 [AMG38076.1] | -
Lysine decarboxylase | H+ + L-Lysine -> 1,5-Diaminopentane + CO2 | cytoplasm | 4.1.1.18 | G_AMG38599__46__1 [AMG38599.1] | -
Lysine 2,3-aminomutase | L-Lysine <-> (3S)-3,6-Diaminohexanoate | cytoplasm | 5.4.3.2 | G_AUZ17968__46__1 [AUZ17968.1] | -
Aspartate kinase | L-Aspartate + ATP <-> ADP + 4-Phospho-L-aspartate | cytoplasm | 2.7.2.4 | G_AMG39488__46__1 [AMG39488.1] | -
Aspartate-semialdehyde dehydrogenase | L-Aspartate 4-semialdehyde + Phosphate + NADP+ <-> H+ + NADPH + 4-Phospho-L-aspartate | cytoplasm | 1.2.1.11 | G_AMG36067__46__1 [AMG36067.1] | -
Homoserine dehydrogenase (NADPH) | L-Homoserine + NADP+ <-> H+ + L-Aspartate 4-semialdehyde + NADPH | cytoplasm | 1.1.1.3 | G_AMG36410__46__1 [AMG36410.1] or G_AMG38424__46__1 [AMG38424.1] | -
Dihydrodipicolinate synthase | L-Aspartate 4-semialdehyde + Pyruvate -> H+ + 2 H2O + 2,3-Dihydrodipicolinate | cytoplasm | - | G_AMG39425__46__1 [AMG39425.1] | -
Dihydrodipicolinate reductase (NADPH) | H+ + NADPH + 2,3-Dihydrodipicolinate -> NADP+ + 2,3,4,5-Tetrahydrodipicolinate | cytoplasm | 1.3.1.26 | G_AMG36926__46__1 [AMG36926.1] | -
Tetrahydrodipicolinate succinylase | H2O + 2,3,4,5-Tetrahydrodipicolinate + Succinyl-CoA -> N-Succinyl-2-L-amino-6-oxoheptanedioate + CoA | cytoplasm | 2.3.1.117 | G_AMG37512__46__1 [AMG37512.1] or G_AMG39949__46__1 [AMG39949.1] | -
Succinyldiaminopimelate transaminase | 2-Oxoglutarate + N-Succinyl-LL-2,6-diaminoheptanedioate <-> L-Glutamate + N-Succinyl-2-L-amino-6-oxoheptanedioate | cytoplasm | 2.6.1.17 | G_AMG39950__46__2 [AMG39950.2] | -
L-allo-Threonine Aldolase | L-Allo-threonine -> Glycine + Acetaldehyde | cytoplasm | - | G_AMG37277__46__1 [AMG37277.1] or G_AMG36657__46__1 [AMG36657.1] | -
Homoserine kinase | L-Homoserine + ATP -> H+ + ADP + O-Phospho-L-homoserine | cytoplasm | 2.7.1.39 | G_AMG36082__46__1 [AMG36082.1] | -
Threonine synthase | H2O + O-Phospho-L-homoserine -> L-Threonine + Phosphate | cytoplasm | 4.2.3.1 | G_AMG36409__46__1 [AMG36409.1] | -
Threonine aldolase | L-Threonine -> Glycine + Acetaldehyde | cytoplasm | 4.1.2.5, 4.1.2.48 | G_AMG37930__46__1 [AMG37930.1] or G_AMG37516__46__1 [AMG37516.1] or G_AMG36657__46__1 [AMG36657.1] | -
L-allo-threonine dehydrogenase | NADP+ + L-Allo-threonine <-> H+ + L-2-Amino-3-oxobutanoate + NADPH | cytoplasm | 1.1.1.381 | G_AMG37514__46__1 [AMG37514.1] | -
L-2-amino-3-oxobutanoate decarboxylation (spontaneous) | H+ + L-2-Amino-3-oxobutanoate -> Aminoacetone + CO2 | cytoplasm | 1.1.1.381 | none (spontaneous) | -
Aminopropanol dehydrogenase reversible | H+ + Aminoacetone + NADH <-> NAD+ + 1-Aminopropan-2-ol | cytoplasm | 2.3.1.37, 1.1.1.75 | G_AMG39606__46__1 [AMG39606.1] | -

Subsystem: Threonine and Lysine Metabolism